One subsystem of SRR9275343.asm1 (Gibbons-Lab/2021_microbiome_course_data), a genome-scale metabolic model of an organism or community that the file does not name: 11 reactions and 15 genes.
The model file names no subsystems; reactions are grouped by the subsystem or pathway that their identifiers have in BiGG, VMH, KEGG or MetaCyc, so a group may be only a fragment of its pathway.

1. (S)-alpha-hydroxyglutarate dehydrogenase, EC 1.1.1.272, 1.1.1.399
   (S)-2-Hydroxyglutarate + Nicotinamide adenine dinucleotide <=> 2-Oxoglutarate + H+ + Nicotinamide adenine dinucleotide - reduced  (cytosol)
   Genes: k79_49_39
   MetaNetX MNXR95630

2. Glycerate kinase, EC 2.7.1.165, 2.7.1.31
   ATP + (R)-Glycerate => D-Glycerate 2-phosphate + ADP + H+  (cytosol)
   Genes: k79_45_6
   Rhea 27377, 27378; KEGG R08572; MetaNetX MNXR100329

3. Homoserine dehydrogenase  NADH   irreversible, EC 1.1.1.3
   L-Aspartate 4-semialdehyde + H+ + Nicotinamide adenine dinucleotide - reduced => L-Homoserine + Nicotinamide adenine dinucleotide  (cytosol)
   Genes: k79_44_26
   Rhea 15757, 15758; KEGG R01773; MetaNetX MNXR100735

4. Phosphoglycerate dehydrogenase, EC 1.1.1.95
   3-Phospho-D-glycerate + Nicotinamide adenine dinucleotide => 3-Phosphohydroxypyruvate + H+ + Nicotinamide adenine dinucleotide - reduced  (cytosol)
   Genes: k79_36_105 or k79_49_39 or k79_63_83
   Rhea 12641, 12642; KEGG R01513; MetaNetX MNXR102527

5. Phosphoserine transaminase, EC 2.6.1.52
   3-Phosphohydroxypyruvate + L-Glutamate => 2-Oxoglutarate + O-Phospho-L-serine  (cytosol)
   Genes: k79_63_8
   Rhea 14329, 14330; KEGG R04173; MetaNetX MNXR103225

6. Phosphoserine phosphatase (L-serine), EC 3.1.3.3
   H2O + O-Phospho-L-serine => Phosphate + L-Serine  (cytosol)
   Genes: k79_61_288 or k79_65_37 or (k79_5_106 and k79_61_288)
   Rhea 21208, 21209; KEGG R00582; MetaNetX MNXR103260

7. Glycine hydroxymethyltransferase, reversible, EC 2.1.2.1
   L-Serine + 5,6,7,8-Tetrahydrofolate <=> Glycine + H2O + 5,10-Methylenetetrahydrofolate  (cytosol)
   Genes: k79_36_42 or k79_65_60
   Rhea 15481, 15482; KEGG R00945; MetaNetX MNXR100142

8. L-serine deaminase, EC 4.3.1.15, 4.3.1.17, 4.3.1.19
   L-Serine => Ammonium + Pyruvate  (cytosol)
   Genes: k79_41_2 or k79_61_168
   Rhea 19169, 19170; KEGG R00220, R00223; MetaNetX MNXR104339

9. Phospho-L-serine phosphatase (periplasmic), EC 3.1.3.3
   H2O + O-Phospho-L-serine => Phosphate + L-Serine  (periplasm)
   Genes: k79_5_30
   Rhea 21208, 21209; KEGG R00582; MetaNetX MNXR103260

10. D-serine deaminase, EC 4.3.1.18
   D-Serine => Ammonium + Pyruvate  (cytosol)
   Genes: k79_61_168
   Rhea 13977, 13978; KEGG R00221; MetaNetX MNXR104338

11. L-threonine dehydrogenase, EC 1.1.1.103
   Nicotinamide adenine dinucleotide + L-Threonine => L-2-Amino-3-oxobutanoate + H+ + Nicotinamide adenine dinucleotide - reduced  (cytosol)
   Genes: k79_23_73
   Rhea 13161, 13162; KEGG R01465; MetaNetX MNXR103402

Genes: k79_49_39, k79_36_42, k79_65_60, k79_45_6, k79_44_26, k79_36_105, k79_63_83, k79_63_8, k79_61_288, k79_65_37, k79_5_106, k79_5_30, k79_61_168, k79_41_2, k79_23_73

Subsystem: Glycine and Serine Metabolism